# Glyoxylate and dicarboxylate metabolism - Pseudomonas aeruginosa PAO581
KEGG pathway paeo00630
Organism: Pseudomonas aeruginosa PAO581 (Prokaryotes > Bacteria > other Gammaproteobacteria > Pseudomonas)
Derived from the reference map by orthology, which does not show that the pathway is active here.
Class: Metabolism > Carbohydrate metabolism

[Glyoxylate cycle (module M00012, partly present)]
1) Acetyl-CoA + Oxaloacetate <=> Citrate. Citrate + CoA <=> Acetyl-CoA + H2O + Oxaloacetate (R00351, EC 2.3.3.1). Catalysed by citrate synthase: gltA (M801_1624).
2) Citrate <=> cis-Aconitate. Citrate <=> cis-Aconitate + H2O (R01325, EC 4.2.1.3). Catalysed by aconitate hydratase: acnA (M801_1605); aconitate hydratase 2 / 2-methylisocitrate dehydratase: acnB (M801_1834).
3) cis-Aconitate <=> Isocitrate. Isocitrate <=> cis-Aconitate + H2O (R01900, EC 4.2.1.3). Catalysed by aconitate hydratase: acnA; aconitate hydratase 2 / 2-methylisocitrate dehydratase: acnB.
4) Isocitrate => Glyoxylate. Isocitrate <=> Succinate + Glyoxylate (R00479, EC 4.1.3.1). Catalysed by isocitrate/methylisocitrate lyase: M801_2580.
5) Acetyl-CoA + Glyoxylate <=> (S)-Malate. (S)-Malate + CoA <=> Acetyl-CoA + H2O + Glyoxylate (R00472, EC 2.3.3.9). Catalysed by malate synthase: glcB (M801_494).
6) (S)-Malate <=> Oxaloacetate. Reaction R00342. No gene is listed for this step.

[Further reactions]
* Acetyl-CoA => Acetoacetyl-CoA. 2 Acetyl-CoA <=> CoA + Acetoacetyl-CoA (R00238, EC 2.3.1.9). Catalysed by acetyl-CoA C-acetyltransferase: M801_2063, M801_3920, M801_1783, M801_4816, M801_2491.
* (R)-3-Hydroxybutanoyl-CoA => Crotonoyl-CoA. (R)-3-Hydroxybutanoyl-CoA <=> Crotonoyl-CoA + H2O (R03027, EC 4.2.1.55). Catalysed by 3-hydroxybutyryl-CoA dehydratase: M801_3283.
* 2-Phosphoglycolate => Glycolate. 2-Phosphoglycolate + H2O <=> Glycolate + Orthophosphate (R01334, EC 3.1.3.18). Catalysed by phosphoglycolate phosphatase: M801_2944, M801_71, gph (M801_623).
* Glycolate + Oxygen <=> Glyoxylate + Hydrogen peroxide (R00475, EC 1.1.3.15). Catalysed by glycolate dehydrogenase FAD-linked subunit: glcD (M801_5400); glycolate dehydrogenase FAD-binding subunit: M801_5399; glycolate dehydrogenase iron-sulfur subunit: M801_5398.
* Hydrogen peroxide => Oxygen. 2 Hydrogen peroxide <=> Oxygen + 2 H2O (R00009, EC 1.11.1.6). Catalysed by catalase: katB (M801_4630), catB (M801_2215), katA (M801_4234).
* Glycine => L-Serine. 5,10-Methylenetetrahydrofolate + Glycine + H2O <=> Tetrahydrofolate + L-Serine (R00945, EC 2.1.2.1). Catalysed by glycine hydroxymethyltransferase: glyA2 (M801_4619), M801_5466.
* Hydroxypyruvate => D-Glycerate. D-Glycerate + NAD+ <=> Hydroxypyruvate + NADH + H+ (R01388, EC 1.1.1.29, 1.1.1.81). Catalysed by glycerate dehydrogenase: M801_4644; glyoxylate/hydroxypyruvate/2-ketogluconate reductase: M801_3891.
* Hydroxypyruvate => D-Glycerate. D-Glycerate + NADP+ <=> Hydroxypyruvate + NADPH + H+ (R01392, EC 1.1.1.79, 1.1.1.81). Catalysed by glyoxylate/hydroxypyruvate/2-ketogluconate reductase: M801_3891.
* Glycine => Ammonia. Glycine + Tetrahydrofolate + NAD+ <=> 5,10-Methylenetetrahydrofolate + Ammonia + CO2 + NADH + H+ (R01221, EC 1.4.1.27). Catalysed by glycine cleavage system P protein (glycine dehydrogenase): gcvP (M801_5256); dihydrolipoyl dehydrogenase: lpdA (M801_2322), lpdA (M801_4863), lpdA (M801_1631); glycine cleavage system T protein (aminomethyltransferase): gcvT (M801_5258); glycine cleavage system H protein: gcvH (M801_5257), M801_4827.
* Glyoxylate => 2-Hydroxy-3-oxopropanoate. 2 Glyoxylate <=> 2-Hydroxy-3-oxopropanoate + CO2 (R00013, EC 4.1.1.47). Catalysed by tartronate-semialdehyde synthase: gcl (M801_1543).
* Formate <=> CO2. Formate + NAD+ <=> H+ + CO2 + NADH (R00519, EC 1.17.1.9). Catalysed by formate dehydrogenase major subunit: M801_4844, M801_4845; formate dehydrogenase iron-sulfur subunit: fdxH (M801_4843); formate dehydrogenase subunit gamma: M801_4842.
* Glycolate <=> Glyoxylate. Glycolate + NADP+ <=> Glyoxylate + NADPH + H+ (R00465, EC 1.1.1.79). Catalysed by glyoxylate/hydroxypyruvate/2-ketogluconate reductase: M801_3891.
* Glycolate => Glyoxylate. Glycolate + Acceptor <=> Glyoxylate + Reduced acceptor (R00476, EC 1.1.99.14). Catalysed by glycolate dehydrogenase FAD-linked subunit: glcD; glycolate dehydrogenase FAD-binding subunit: M801_5399; glycolate dehydrogenase iron-sulfur subunit: M801_5398.
* Glycolate <=> Glyoxylate. Glycolate + NAD+ <=> Glyoxylate + NADH + H+ (R00717, EC 1.1.1.29). Catalysed by glycerate dehydrogenase: M801_4644.
* L-Glutamate => L-Glutamine. ATP + L-Glutamate + Ammonia <=> ADP + Orthophosphate + L-Glutamine (R00253, EC 6.3.1.2). Catalysed by glutamine synthetase: M801_302, M801_304, M801_2103, M801_5560, M801_5574, M801_1609, M801_3340, glnA (M801_5157).
* Hydroxypyruvate <=> 2-Hydroxy-3-oxopropanoate (R01394, EC 5.3.1.22). Catalysed by hydroxypyruvate isomerase: hyi (M801_1542).
* D-Glycerate <=> 2-Hydroxy-3-oxopropanoate. D-Glycerate + NAD+ <=> 2-Hydroxy-3-oxopropanoate + NADH + H+ (R01745, EC 1.1.1.60). Catalysed by 2-hydroxy-3-oxopropionate reductase: M801_1541.
* D-Glycerate <=> 2-Hydroxy-3-oxopropanoate. D-Glycerate + NADP+ <=> 2-Hydroxy-3-oxopropanoate + NADPH + H+ (R01747, EC 1.1.1.60). Catalysed by 2-hydroxy-3-oxopropionate reductase: M801_1541.
* D-Glycerate => 2-Phospho-D-glycerate. D-Glycerate + ATP <=> 2-Phospho-D-glycerate + ADP (R08572, EC 2.7.1.165). Catalysed by glycerate 2-kinase: M801_1089; glycerate 2-kinase: M801_1540.
* Acetate => Acetyl-CoA. ATP + Acetate + CoA <=> AMP + Diphosphate + Acetyl-CoA (R00235, EC 6.2.1.1). Catalysed by acetyl-CoA synthetase: acs (M801_4762), acs (M801_915), M801_2493.
* 4-Hydroxy-2-oxoglutarate <=> Pyruvate + Glyoxylate (R00470, EC 4.1.3.42). Catalysed by 2-dehydro-3-deoxyphosphogluconate aldolase / (4S)-4-hydroxy-2-oxoglutarate aldolase: eda (M801_3105), eda (M801_3157).
* N-Formylderivatives => Formate. N-Formyl-L-glutamate + H2O <=> Formate + L-Glutamate (R00525, EC 3.5.1.68). Catalysed by N-formylglutamate deformylase: hutG (M801_5129).
* N-Formylderivatives => Formate. 10-Formyltetrahydrofolate + H2O <=> Formate + Tetrahydrofolate (R00944, EC 3.5.1.10). Catalysed by formyltetrahydrofolate deformylase: M801_5471, purU (M801_4322).
* N-Formylderivatives => Formate. L-Formylkynurenine + H2O <=> Formate + L-Kynurenine (R01959, EC 3.5.1.9). Catalysed by arylformamidase: kynB (M801_2145).

[Modules complete in this genome]
* Glycine cleavage system (M00621)
